linustatin bioactivation in an organism or community that the file does not name
Subsystem of C_beijerinckii_13821 (DriesClose/Validation-PaRMMoSaHN), a genome-scale metabolic model of an organism or community that the file does not name. It holds 15 reactions and 14 genes.

- H2O + CELB → 2 beta-D-Glucose in the cytosol. cellobiose glucohydrolase (EC 3.2.1.21), encoded by EGBHEG_06150 or EGBHEG_06940 or EGBHEG_07695 or EGBHEG_07935 or EGBHEG_08315 or EGBHEG_08360 or EGBHEG_08370 or EGBHEG_11200 or EGBHEG_11425 or EGBHEG_12800 or EGBHEG_13035 or EGBHEG_15260 or EGBHEG_20945 or EGBHEG_26220.
- H2O + CELB → 2 D-Glucose in the cytosol. cellobiose glucohydrolase (EC 3.2.1.21), encoded by EGBHEG_06150 or EGBHEG_06940 or EGBHEG_07695 or EGBHEG_07935 or EGBHEG_08315 or EGBHEG_08360 or EGBHEG_08370 or EGBHEG_11200 or EGBHEG_11425 or EGBHEG_12800 or EGBHEG_13035 or EGBHEG_15260 or EGBHEG_20945 or EGBHEG_26220.
- H2O + alpha-Methyl-D-glucoside ⇌ D-Glucose + Methanol in the cytosol. beta-glucosidase (methyl-alpha-D-glucoside) (EC 3.2.1.21), encoded by EGBHEG_06150 or EGBHEG_06940 or EGBHEG_07695 or EGBHEG_07935 or EGBHEG_08315 or EGBHEG_08360 or EGBHEG_08370 or EGBHEG_11200 or EGBHEG_11425 or EGBHEG_12800 or EGBHEG_13035 or EGBHEG_15260 or EGBHEG_20945 or EGBHEG_26220.
- H2O + beta-Methylglucoside ⇌ D-Glucose + Methanol in the cytosol. beta-glucosidase (EC 3.2.1.21), encoded by EGBHEG_06150 or EGBHEG_06940 or EGBHEG_07695 or EGBHEG_07935 or EGBHEG_08315 or EGBHEG_08360 or EGBHEG_08370 or EGBHEG_11200 or EGBHEG_11425 or EGBHEG_12800 or EGBHEG_13035 or EGBHEG_15260 or EGBHEG_20945 or EGBHEG_26220.
- H2O + beta-D-Glucosyl-2-coumarinate → D-Glucose + 2-Coumarinate in the cytosol. beta-D-Glucosyl-2-coumarinate glucohydrolase (EC 3.2.1.21), encoded by EGBHEG_06150 or EGBHEG_06940 or EGBHEG_07695 or EGBHEG_07935 or EGBHEG_08315 or EGBHEG_08360 or EGBHEG_08370 or EGBHEG_11200 or EGBHEG_11425 or EGBHEG_12800 or EGBHEG_13035 or EGBHEG_15260 or EGBHEG_20945 or EGBHEG_26220.
- H2O + D-Glucoside → D-Glucose + ROH in the cytosol. D-Glucoside glucohydrolase (EC 3.2.1.21), encoded by EGBHEG_06150 or EGBHEG_06940 or EGBHEG_07695 or EGBHEG_07935 or EGBHEG_08315 or EGBHEG_08360 or EGBHEG_08370 or EGBHEG_11200 or EGBHEG_11425 or EGBHEG_12800 or EGBHEG_13035 or EGBHEG_15260 or EGBHEG_20945 or EGBHEG_26220.
- H2O + Cyanoglycoside → D-Glucose + Cyanohydrin in the cytosol. Cyanoglycoside glucohydrolase (EC 3.2.1.21), encoded by EGBHEG_06150 or EGBHEG_06940 or EGBHEG_07695 or EGBHEG_07935 or EGBHEG_08315 or EGBHEG_08360 or EGBHEG_08370 or EGBHEG_11200 or EGBHEG_11425 or EGBHEG_12800 or EGBHEG_13035 or EGBHEG_15260 or EGBHEG_20945 or EGBHEG_26220.
- H2O + beta-Cellobiose → 2 beta-D-Glucose in the cytosol. cellobiose glucohydrolase (EC 3.2.1.21), encoded by EGBHEG_06150 or EGBHEG_06940 or EGBHEG_07695 or EGBHEG_07935 or EGBHEG_08315 or EGBHEG_08360 or EGBHEG_08370 or EGBHEG_11200 or EGBHEG_11425 or EGBHEG_12800 or EGBHEG_13035 or EGBHEG_15260 or EGBHEG_20945 or EGBHEG_26220.
- H2O + alpha-Cellobiose → 2 ALPHA-D-GLUCOSE in the cytosol. cellobiose glucohydrolase (EC 3.2.1.21), encoded by EGBHEG_06150 or EGBHEG_06940 or EGBHEG_07695 or EGBHEG_07935 or EGBHEG_08315 or EGBHEG_08360 or EGBHEG_08370 or EGBHEG_11200 or EGBHEG_11425 or EGBHEG_12800 or EGBHEG_13035 or EGBHEG_15260 or EGBHEG_20945 or EGBHEG_26220.
- H2O + Cyanoglycoside → beta-D-Glucose + Cyanohydrin in the cytosol. Cyanoglycoside glucohydrolase (EC 3.2.1.21), encoded by EGBHEG_06150 or EGBHEG_06940 or EGBHEG_07695 or EGBHEG_07935 or EGBHEG_08315 or EGBHEG_08360 or EGBHEG_08370 or EGBHEG_11200 or EGBHEG_11425 or EGBHEG_12800 or EGBHEG_13035 or EGBHEG_15260 or EGBHEG_20945 or EGBHEG_26220.
- H2O + Cyanoglycoside → Cyanohydrin + ALPHA-D-GLUCOSE in the cytosol. Cyanoglycoside glucohydrolase (EC 3.2.1.21), encoded by EGBHEG_06150 or EGBHEG_06940 or EGBHEG_07695 or EGBHEG_07935 or EGBHEG_08315 or EGBHEG_08360 or EGBHEG_08370 or EGBHEG_11200 or EGBHEG_11425 or EGBHEG_12800 or EGBHEG_13035 or EGBHEG_15260 or EGBHEG_20945 or EGBHEG_26220.
- H2O + beta-D-Glucosyl-2-coumarinate → beta-D-Glucose + 2-Coumarinate in the cytosol. beta-D-Glucosyl-2-coumarinate glucohydrolase (EC 3.2.1.21), encoded by EGBHEG_06150 or EGBHEG_06940 or EGBHEG_07695 or EGBHEG_07935 or EGBHEG_08315 or EGBHEG_08360 or EGBHEG_08370 or EGBHEG_11200 or EGBHEG_11425 or EGBHEG_12800 or EGBHEG_13035 or EGBHEG_15260 or EGBHEG_20945 or EGBHEG_26220.
- H2O + beta-D-Glucosyl-2-coumarinate → 2-Coumarinate + ALPHA-D-GLUCOSE in the cytosol. beta-D-Glucosyl-2-coumarinate glucohydrolase (EC 3.2.1.21), encoded by EGBHEG_06150 or EGBHEG_06940 or EGBHEG_07695 or EGBHEG_07935 or EGBHEG_08315 or EGBHEG_08360 or EGBHEG_08370 or EGBHEG_11200 or EGBHEG_11425 or EGBHEG_12800 or EGBHEG_13035 or EGBHEG_15260 or EGBHEG_20945 or EGBHEG_26220.
- H2O + Cellulose → beta-D-Glucose in the cytosol. 1,4-beta-D-Glucan glucohydrolase (EC 3.2.1.21), encoded by EGBHEG_06150 or EGBHEG_06940 or EGBHEG_07695 or EGBHEG_07935 or EGBHEG_08315 or EGBHEG_08360 or EGBHEG_08370 or EGBHEG_11200 or EGBHEG_11425 or EGBHEG_12800 or EGBHEG_13035 or EGBHEG_15260 or EGBHEG_20945 or EGBHEG_26220.
- 499 H2O + Cellulose-e0 → 500 D-Glucose in the extracellular space. Extracellular cellulose degradation (EC 3.2.1.21), encoded by EGBHEG_06150 or EGBHEG_06940 or EGBHEG_07695 or EGBHEG_07935 or EGBHEG_08315 or EGBHEG_08360 or EGBHEG_08370 or EGBHEG_11200 or EGBHEG_11425 or EGBHEG_12800 or EGBHEG_13035 or EGBHEG_15260 or EGBHEG_20945 or EGBHEG_26220.

Genes: EGBHEG_06150, EGBHEG_06940, EGBHEG_07695, EGBHEG_07935, EGBHEG_08315, EGBHEG_08360, EGBHEG_08370, EGBHEG_11200, EGBHEG_11425, EGBHEG_12800, EGBHEG_13035, EGBHEG_15260, EGBHEG_20945, EGBHEG_26220